Pyrimidine synthesis in Escherichia coli O104 H4 str 11 03439
Subsystem of AGORA2 Escherichia coli O104 H4 str 11 03439, a genome-scale metabolic model of Escherichia coli O104 H4 str 11 03439, version 2.01. It holds 23 reactions and 22 genes.

reaction | equation | compartment | EC | gene rule | PMID
Carbamoyl-Phosphate Synthase (Glutamine-Hydrolysing) | 2 ATP + L-glutamine + Water + Bicarbonate → 2 ADP + Carbamoyl phosphate + L-glutamate + 2 proton + hydrogenphosphate | cytosol | 6.3.5.5 | 1240775.3.2036_4.peg or 1240775.3.2037_1.peg | -
aspartate carbamoyltransferase | L-aspartate + Carbamoyl phosphate → N-Carbamoyl-L-aspartate + proton + hydrogenphosphate | cytosol | 2.1.3.2 | 1240775.3.1813_5.peg | -
Dihydroorotase | (S)-dihydroorotate + Water ⇌ N-Carbamoyl-L-aspartate + proton | cytosol | 3.5.2.3 | 1240775.3.1337_6.peg | -
CTP Synthase (Glutamine) | ATP + L-glutamine + Water + UTP → ADP + CTP + L-glutamate + 2 proton + hydrogenphosphate | cytosol | 6.3.4.2 | 1240775.3.5261_19.peg | -
dihydoorotic acid dehydrogenase (quinone8) | (S)-dihydroorotate + Ubiquinone-8 → Orotate + Ubiquinol-8 | cytosol | 1.3.5.2 | 1240775.3.3857_12.peg | -
Orotidine-5-phosphate pyrophosphate phosphoribosyltransferase | Orotate + 5-Phospho-alpha-D-ribose 1-diphosphate → Orotidine 5-phosphate + Diphosphate | cytosol | 2.4.2.10 | 1240775.3.876_13.peg | -
Orotidine-5-Phosphate Decarboxylase | proton + Orotidine 5-phosphate → Carbon dioxide + UMP | cytosol | 4.1.1.23 | 1240775.3.2985_14.peg | -
dihydroorotic acid (menaquinone-8) | (S)-dihydroorotate + Menaquinone 8 → Menaquinol 8 + Orotate | cytosol | 1.3.5.2 | 1240775.3.3857_12.peg | -
Uridine Kinase (ATP:Uridine) | ATP + Uridine → ADP + proton + UMP | cytosol | 2.7.1.213, 2.7.1.48 | BAE62_RS22720 or WP_001295424.1 or (BAE62_RS26470 or WP_000808376.1) | -
cytidine kinase (dCTP:Cytidine) | Cytidine + dCTP → CMP + dCDP + proton | cytosol | 2.7.1.48 | BAE62_RS22720 or (BAE62_RS26470 or WP_000808376.1) | -
cytidine kinase (dUTP:Cytidine) | Cytidine + dUTP → CMP + dUDP + proton | cytosol | 2.7.1.48 | BAE62_RS22720 or (WP_000808376.1 or BAE62_RS26470) | -
cytidine kinase (dATP:Cytidine) | Cytidine + dATP → CMP + dADP + proton | cytosol | 2.7.1.48 | BAE62_RS22720 or (BAE62_RS26470 or WP_000808376.1) | -
cytidine kinase (dGTP:Cytidine) | Cytidine + dGTP → CMP + dGDP + proton | cytosol | 2.7.1.48 | BAE62_RS22720 or (BAE62_RS26470 or WP_000808376.1) | -
cytidine kinase (dTTP:Cytidine) | Cytidine + dTTP → CMP + dTDP + proton | cytosol | 2.7.1.48 | BAE62_RS22720 or (WP_000808376.1 or BAE62_RS26470) | -
uridine kinase (GTP:Uridine) | GTP + Uridine → GDP + proton + UMP | cytosol | 2.7.1.48 | BAE62_RS22720 or WP_001295424.1 or (WP_000808376.1 or BAE62_RS26470) | -
uridine kinase (ITP:Uridine) | ITP(3-) + Uridine → proton + IDP(3-) + UMP | cytosol | 2.7.1.48 | BAE62_RS22720 or WP_001295424.1 or (WP_000808376.1 or BAE62_RS26470) | -
uridine kinase (UTP:Uridine) | Uridine + UTP → proton + UDP + UMP | cytosol | 2.7.1.48 | BAE62_RS22720 or (WP_000808376.1 or BAE62_RS26470) | -
uridine kinase (dCTP:Uridine) | dCTP + Uridine → dCDP + proton + UMP | cytosol | 2.7.1.48 | BAE62_RS22720 or (WP_000808376.1 or BAE62_RS26470) | -
uridine kinase (dUTP:Uridine) | dUTP + Uridine → dUDP + proton + UMP | cytosol | 2.7.1.48 | BAE62_RS22720 or (BAE62_RS26470 or WP_000808376.1) | -
uridine kinase (dATP:Uridine) | dATP + Uridine → dADP + proton + UMP | cytosol | 2.7.1.48 | BAE62_RS22720 or (BAE62_RS26470 or WP_000808376.1) | -
uridine kinase (dGTP:Uridine) | dGTP + Uridine → dGDP + proton + UMP | cytosol | 2.7.1.48 | BAE62_RS22720 or (WP_000808376.1 or BAE62_RS26470) | -
uridine kinase (dTTP:Uridine) | dTTP + Uridine → dTDP + proton + UMP | cytosol | 2.7.1.48 | BAE62_RS22720 or (BAE62_RS26470 or WP_000808376.1) | -
yUMP synthetase | alpha-D-Ribose 5-phosphate + uracil ⇌ Water + Pseudouridine 5-phosphate | cytosol | 4.2.1.70 | (BAE62_RS01715 and BAE62_RS23960) or (BAE62_RS14805 and BAE62_RS07000 and (BAE62_RS25485 or WP_000079112.1) and BAE62_RS10255 and (WP_000846343.1 or BAE62_RS06750) and BAE62_RS23320) | -